bin32.mdl (vicru93/Community-scale-metabolic-modelling-in-AD): Transport, Inner Membrane
Organism: an organism or community that the file does not name
19 reactions and 29 genes.
The model file names no subsystems; reactions are grouped by the subsystem or pathway that their identifiers have in BiGG, VMH, KEGG or MetaCyc, so a group may be only a fragment of its pathway.

- Phosphoenolpyruvate [cytosol] + D-Fructose [extracellular space] ⇌ Pyruvate [cytosol] + D-fructose-1-phosphate [cytosol]. D-fructose transport via PEP:Pyr PTS, encoded by bin32_SPAdes_re-assembly_contigs.fa_assembly.RAST.CDS.575_mRNA and bin32_SPAdes_re-assembly_contigs.fa_assembly.RAST.CDS.575.
- Phosphoenolpyruvate [cytosol] + Maltose [extracellular space] ⇌ Pyruvate [cytosol] + maltose-6-phosphate [cytosol]. maltose transport via PEP:Pyr PTS, encoded by bin32_SPAdes_re-assembly_contigs.fa_assembly.RAST.CDS.575_mRNA and bin32_SPAdes_re-assembly_contigs.fa_assembly.RAST.CDS.575.
- Phosphoenolpyruvate [cytosol] + Sucrose [extracellular space] ⇌ Pyruvate [cytosol] + 6-Phosphosucrose [cytosol]. sucrose transport via PEP:Pyr PTS, encoded by bin32_SPAdes_re-assembly_contigs.fa_assembly.RAST.CDS.575_mRNA and bin32_SPAdes_re-assembly_contigs.fa_assembly.RAST.CDS.575.
- Phosphoenolpyruvate [cytosol] + Dulcose [extracellular space] ⇌ Pyruvate [cytosol] + Galactitol 1-phosphate [cytosol]. Galactitol transport via PEP:Pyr PTS, encoded by bin32_SPAdes_re-assembly_contigs.fa_assembly.RAST.CDS.575_mRNA and bin32_SPAdes_re-assembly_contigs.fa_assembly.RAST.CDS.575.
- Phosphoenolpyruvate [cytosol] + Ursin [extracellular space] ⇌ Pyruvate [cytosol] + Arbutin-6P [cytosol]. arbutin transport via PEP:Pyr PTS, encoded by bin32_SPAdes_re-assembly_contigs.fa_assembly.RAST.CDS.575_mRNA and bin32_SPAdes_re-assembly_contigs.fa_assembly.RAST.CDS.575.
- Phosphoenolpyruvate [cytosol] + D-Mannose [extracellular space] ⇌ Pyruvate [cytosol] + D-mannose-6-phosphate [cytosol]. D-mannose transport via PEP:Pyr PTS, encoded by bin32_SPAdes_re-assembly_contigs.fa_assembly.RAST.CDS.575_mRNA and bin32_SPAdes_re-assembly_contigs.fa_assembly.RAST.CDS.575.
- Phosphoenolpyruvate [cytosol] + TRHL [extracellular space] ⇌ Pyruvate [cytosol] + Trehalose 6-phosphate [cytosol]. trehalose transport via PEP:Pyr PTS, encoded by bin32_SPAdes_re-assembly_contigs.fa_assembly.RAST.CDS.575_mRNA and bin32_SPAdes_re-assembly_contigs.fa_assembly.RAST.CDS.575.
- H2O [cytosol] + ATP [cytosol] + Cys-Gly [extracellular space] → ADP [cytosol] + Phosphate [cytosol] + H+ [cytosol] + Cys-Gly [cytosol]. oligopeptide-transporting ATPase (EC 3.6.3.23), encoded by bin32_SPAdes_re-assembly_contigs.fa_assembly.RAST.CDS.1611.
- H2O [cytosol] + ATP [cytosol] + D-Methionine [extracellular space] → ADP [cytosol] + Phosphate [cytosol] + H+ [cytosol] + D-Methionine [cytosol]. D-methionine transport via ABC system (EC 7.4.2.j), encoded by bin32_SPAdes_re-assembly_contigs.fa_assembly.RAST.CDS.373_mRNA and bin32_SPAdes_re-assembly_contigs.fa_assembly.RAST.CDS.373 and bin32_SPAdes_re-assembly_contigs.fa_assembly.RAST.CDS.1086_mRNA and bin32_SPAdes_re-assembly_contigs.fa_assembly.RAST.CDS.1086.
- H+ [extracellular space] + XAN [extracellular space] ⇌ H+ [cytosol] + XAN [cytosol]. Xanthine ion-coupled transport (EC 2.A.40.-.-), encoded by bin32_SPAdes_re-assembly_contigs.fa_assembly.RAST.CDS.1208 and bin32_SPAdes_re-assembly_contigs.fa_assembly.RAST.CDS.1208_mRNA.
- H+ [extracellular space] + BET [extracellular space] ⇌ H+ [cytosol] + BET [cytosol]. Glycine betaine transport via proton symport, reversible (EC 2.A.1.6.-), encoded by bin32_SPAdes_re-assembly_contigs.fa_assembly.RAST.CDS.1303 and bin32_SPAdes_re-assembly_contigs.fa_assembly.RAST.CDS.1303_mRNA.
- D-Glucose [extracellular space] + Phosphoenolpyruvate [cytosol] → Pyruvate [cytosol] + D-glucose-6-phosphate [cytosol]. D-glucose transport via PEP:Pyr PTS, encoded by bin32_SPAdes_re-assembly_contigs.fa_assembly.RAST.CDS.1334 and bin32_SPAdes_re-assembly_contigs.fa_assembly.RAST.CDS.575_mRNA and bin32_SPAdes_re-assembly_contigs.fa_assembly.RAST.CDS.575 and bin32_SPAdes_re-assembly_contigs.fa_assembly.RAST.CDS.1334_mRNA.
- H2O [cytosol] + ATP [cytosol] + L-Isoleucine [extracellular space] → ADP [cytosol] + Phosphate [cytosol] + H+ [cytosol] + L-Isoleucine [cytosol]. nonpolar-amino-acid-transporting ATPase (EC 3.6.3.22), encoded by bin32_SPAdes_re-assembly_contigs.fa_assembly.RAST.CDS.602 and bin32_SPAdes_re-assembly_contigs.fa_assembly.RAST.CDS.1556_mRNA and bin32_SPAdes_re-assembly_contigs.fa_assembly.RAST.CDS.602_mRNA and bin32_SPAdes_re-assembly_contigs.fa_assembly.RAST.CDS.1556.
- H2O [cytosol] + ATP [cytosol] + L-Valine [extracellular space] → ADP [cytosol] + Phosphate [cytosol] + H+ [cytosol] + L-Valine [cytosol]. nonpolar-amino-acid-transporting ATPase (EC 3.6.3.22), encoded by bin32_SPAdes_re-assembly_contigs.fa_assembly.RAST.CDS.602 and bin32_SPAdes_re-assembly_contigs.fa_assembly.RAST.CDS.1556_mRNA and bin32_SPAdes_re-assembly_contigs.fa_assembly.RAST.CDS.602_mRNA and bin32_SPAdes_re-assembly_contigs.fa_assembly.RAST.CDS.1556.
- H2O [cytosol] + ATP [cytosol] + Calomide [extracellular space] → ADP [cytosol] + Phosphate [cytosol] + H+ [cytosol] + Calomide [cytosol]. Adenosylcobalamin transport via ABC system (periplasm) (EC 3.6.3.33), encoded by bin32_SPAdes_re-assembly_contigs.fa_assembly.RAST.CDS.1256 and bin32_SPAdes_re-assembly_contigs.fa_assembly.RAST.CDS.487 and bin32_SPAdes_re-assembly_contigs.fa_assembly.RAST.CDS.1256_mRNA and bin32_SPAdes_re-assembly_contigs.fa_assembly.RAST.CDS.489.
- H2O [cytosol] + ATP [cytosol] + Ala-Ala [extracellular space] → ADP [cytosol] + Phosphate [cytosol] + H+ [cytosol] + Ala-Ala [cytosol]. D-alanyl-D-alanine (DalaDala) transport via ABC system (periplasm) (EC 3.6.3.23), encoded by bin32_SPAdes_re-assembly_contigs.fa_assembly.RAST.CDS.1611.
- H2O [cytosol] + ATP [cytosol] + Maltohexaose [extracellular space] → ADP [cytosol] + Phosphate [cytosol] + H+ [cytosol] + Maltohexaose [cytosol]. maltohexaose transport via ABC system (periplasm), encoded by bin32_SPAdes_re-assembly_contigs.fa_assembly.RAST.CDS.1008_mRNA and bin32_SPAdes_re-assembly_contigs.fa_assembly.RAST.CDS.1008.
- Glycine [extracellular space] + Na+ [extracellular space] ⇌ Glycine [cytosol] + Na+ [cytosol]. glycine transport in via sodium symport (periplasm), encoded by bin32_SPAdes_re-assembly_contigs.fa_assembly.RAST.CDS.1022_mRNA and bin32_SPAdes_re-assembly_contigs.fa_assembly.RAST.CDS.1976_mRNA and bin32_SPAdes_re-assembly_contigs.fa_assembly.RAST.CDS.1022 and bin32_SPAdes_re-assembly_contigs.fa_assembly.RAST.CDS.1976 and bin32_SPAdes_re-assembly_contigs.fa_assembly.RAST.CDS.1550 and bin32_SPAdes_re-assembly_contigs.fa_assembly.RAST.CDS.1550_mRNA.
- Acetaldehyde [cytosol] ⇌ Acetaldehyde [extracellular space]. acetaldehyde transport via diffusion (extracellular to periplasm), no gene assigned.